A KEGG organism pathway
Organism: Aeromonas sp. 1805 (Prokaryotes > Bacteria > other Gammaproteobacteria > Aeromonas)
Projected from a reference pathway through KEGG orthologs, so not all of it need apply to this organism.

[Reactions]
- Benzoyl phosphate => Benzoate. Benzoyl phosphate + H2O <=> Benzoate + Orthophosphate (R01421, EC 3.6.1.7). Catalysed by acylphosphatase: E5E96_18850.
- Phenol => 4-Hydroxybenzoate. 4-Hydroxybenzoate <=> Phenol + CO2 (R01238, EC 4.1.1.61). Catalysed by flavin prenyltransferase: E5E96_03230.
- Benzamide => Benzoate. Benzamide + H2O <=> Benzoate + Ammonia (R05590, EC 3.5.1.4). Catalysed by amidase: E5E96_11000.

The pathway described above: Aminobenzoate degradation - Aeromonas sp. 1805
KEGG pathway aerz00627
Class: Metabolism > Xenobiotics biodegradation and metabolism
